Citric acid cycle in Sarcina nov ERR1022372
Subsystem of AGORA2 Sarcina nov ERR1022372, a genome-scale metabolic model of Sarcina nov ERR1022372, version 2.01. It holds 7 reactions and 14 genes.

1. phosphoenolpyruvate carboxykinase (PPCKr), EC 4.1.1.49
   ATP + Oxaloacetate <-> ADP + CO2 + Phosphoenolpyruvate  (cytosol)
   Genes: ERR1022372.contigs.RAST.CDS.738

2. fumarate reductase (FRD2), EC 1.3.99.1
   Fumarate + Menaquinol 8 -> Menaquinone 8 + Succinate  (cytosol)
   Genes: unknown genes and (ERR1022372.contigs.RAST.CDS.820 or ERR1022372.contigs.RAST.CDS.2483 or ERR1022372.contigs.RAST.CDS.955 or ERR1022372.contigs.RAST.CDS.2913 or ERR1022372.contigs.RAST.CDS.826 or ERR1022372.contigs.RAST.CDS.3024 or ERR1022372.contigs.RAST.CDS.3071 or ERR1022372.contigs.RAST.CDS.2018 or ERR1022372.contigs.RAST.CDS.821 or ERR1022372.contigs.RAST.CDS.3231 or ERR1022372.contigs.RAST.CDS.2500) and unknown genes

3. succinate dehydrogenase (SUCD1), EC 1.3.5.2
   FAD + Succinate <-> FADH2 + Fumarate  (cytosol)
   Genes: ERR1022372.contigs.RAST.CDS.3071 or ERR1022372.contigs.RAST.CDS.821 or ERR1022372.contigs.RAST.CDS.2018 or ERR1022372.contigs.RAST.CDS.3231 or ERR1022372.contigs.RAST.CDS.2500 or ERR1022372.contigs.RAST.CDS.955 or ERR1022372.contigs.RAST.CDS.2483 or ERR1022372.contigs.RAST.CDS.820 or ERR1022372.contigs.RAST.CDS.2913 or ERR1022372.contigs.RAST.CDS.3024 or ERR1022372.contigs.RAST.CDS.826

4. fumarate reductase (FRD3), EC 1.3.99.1
   2-Demethylmenaquinol 8 + Fumarate -> 2-Demethylmenaquinone 8 + Succinate  (cytosol)
   Genes: unknown genes and (ERR1022372.contigs.RAST.CDS.2500 or ERR1022372.contigs.RAST.CDS.3231 or ERR1022372.contigs.RAST.CDS.2018 or ERR1022372.contigs.RAST.CDS.821 or ERR1022372.contigs.RAST.CDS.3071 or ERR1022372.contigs.RAST.CDS.3024 or ERR1022372.contigs.RAST.CDS.826 or ERR1022372.contigs.RAST.CDS.2913 or ERR1022372.contigs.RAST.CDS.2483 or ERR1022372.contigs.RAST.CDS.955 or ERR1022372.contigs.RAST.CDS.820)

5. succinate dehydrogenase (irreversible) (SUCDi), EC 1.3.5.2
   Ubiquinone-8 + Succinate -> Fumarate + Ubiquinol-8  (cytosol)
   Genes: (ERR1022372.contigs.RAST.CDS.3231 or ERR1022372.contigs.RAST.CDS.2500 or ERR1022372.contigs.RAST.CDS.3071 or ERR1022372.contigs.RAST.CDS.2018 or ERR1022372.contigs.RAST.CDS.821 or ERR1022372.contigs.RAST.CDS.2913 or ERR1022372.contigs.RAST.CDS.3024 or ERR1022372.contigs.RAST.CDS.826 or ERR1022372.contigs.RAST.CDS.955 or ERR1022372.contigs.RAST.CDS.2483 or ERR1022372.contigs.RAST.CDS.820) and unknown genes

6. fumarate reductase (FRD7), EC 1.3.99.1
   Fumarate + Ubiquinol-8 -> Ubiquinone-8 + Succinate  (cytosol)

7. Fumarase (FUM), EC 4.2.1.2
   Fumarate + H2O <-> L-malate  (cytosol)
   Genes: ERR1022372.contigs.RAST.CDS.2596 or ERR1022372.contigs.RAST.CDS.2595

Genes: ERR1022372.contigs.RAST.CDS.820, ERR1022372.contigs.RAST.CDS.2483, ERR1022372.contigs.RAST.CDS.955, ERR1022372.contigs.RAST.CDS.2913, ERR1022372.contigs.RAST.CDS.826, ERR1022372.contigs.RAST.CDS.3024, ERR1022372.contigs.RAST.CDS.3071, ERR1022372.contigs.RAST.CDS.2018, ERR1022372.contigs.RAST.CDS.821, ERR1022372.contigs.RAST.CDS.3231, ERR1022372.contigs.RAST.CDS.2500, ERR1022372.contigs.RAST.CDS.2596, ERR1022372.contigs.RAST.CDS.2595, ERR1022372.contigs.RAST.CDS.738